Citric Acid Cycle in an organism or community that the file does not name
Subsystem of SRR9205920.asm1 (Gibbons-Lab/2021_microbiome_course_data), a genome-scale metabolic model of an organism or community that the file does not name. It holds 15 reactions and 19 genes.
The model file names no subsystems; reactions are grouped by the subsystem or pathway that their identifiers have in BiGG, VMH, KEGG or MetaCyc, so a group may be only a fragment of its pathway.

1. Oxoglutarate dehydrogenase (dihydrolipoamide S-succinyltransferase), EC 2.3.1.61
   CoA + S Succinyldihydrolipoamide -> Dihydrolipoamide + Succinyl-CoA  (cytosol)
   Genes: k141_113_4

2. Succinyl-CoA synthetase (ADP-forming), EC 6.2.1.5
   ATP + CoA + Succinate <-> ADP + Phosphate + Succinyl-CoA  (cytosol)
   Genes: k141_9_17 or (k141_136_17 and k141_136_18)

3. Fumarate reductase
   Fumarate + Menaquinol 8 -> Menaquinone 8 + Succinate  (cytosol)
   Genes: k141_145_98 or k141_9_3

4. Fumarate reductase, EC 1.3.99.1
   2-Demethylmenaquinol 8 + Fumarate -> 2-Demethylmenaquinone 8 + Succinate  (cytosol)
   Genes: k141_145_98 or k141_9_3

5. Fumarase, EC 4.2.1.2
   Fumarate + H2O <-> L-Malate  (cytosol)
   Genes: k141_34_11

6. Malate dehydrogenase, EC 1.1.1.299, 1.1.1.37
   L-Malate + NAD+ <-> H+ + NADH + Oxaloacetate  (cytosol)
   Genes: k141_172_95

7. Citrate synthase, EC 2.3.3.1, 2.3.3.16, 2.3.3.3
   Acetyl-CoA + H2O + Oxaloacetate -> Citrate + CoA + H+  (cytosol)
   Genes: k141_30_51

8. Aconitate hydratase, EC 4.2.1.3
   Citrate <-> Isocitrate  (cytosol)
   Genes: k141_30_53 or (k141_0_45 and k141_0_46)

9. Aconitase (half-reaction B, Isocitrate hydro-lyase), EC 4.2.1.3
   Cis-Aconitate + H2O <-> Isocitrate  (cytosol)
   Genes: k141_30_53

10. Isocitrate dehydrogenase (NADP), EC 1.1.1.42
   Isocitrate + NADP+ <-> 2-Oxoglutarate + CO2 + NADPH  (cytosol)
   Genes: k141_30_52

11. 2-Oxogluterate dehydrogenase, EC 1.2.1.52, 1.2.4.2, 1.8.1.4, 2.3.1.61
   2-Oxoglutarate + CoA + NAD+ -> CO2 + NADH + Succinyl-CoA  (cytosol)
   Genes: k141_113_2 or k141_9_14 or (k141_113_2 and k141_113_4) or (k141_113_4 and k141_30_2) or (k141_113_4 and k141_9_14)

12. MNXR84838
   2-Oxoglutarate + CoA + 2 Oxidized ferredoxin -> CO2 + 2 Reduced ferredoxin + H+ + Succinyl-CoA  (cytosol)
   Genes: k141_251_108 and k141_251_109

13. 2 oxoglutarate decarboxylase, EC 4.1.1.71
   2-Oxoglutarate + H+ -> CO2 + Succinic semialdehyde  (cytosol)
   Genes: k141_115_30

14. Aconitase (half-reaction A, Citrate hydro-lyase), EC 4.2.1.3
   Citrate <-> Cis-Aconitate + H2O  (cytosol)
   Genes: k141_30_53

15. Succinate dehydrogenase, EC 1.3.5.1
   FADH2 + Fumarate -> FAD + Succinate  (cytosol)
   Genes: k141_145_98

Genes: k141_30_53, k141_0_45, k141_0_46, k141_113_2, k141_9_14, k141_113_4, k141_30_2, k141_30_51, k141_145_98, k141_9_3, k141_34_11, k141_30_52, k141_251_108, k141_251_109, k141_172_95, k141_115_30, k141_9_17, k141_136_17, k141_136_18